AGORA2 Helicobacter pylori GAM252T: Vitamin B2 metabolism
Organism: Helicobacter pylori GAM252T
12 reactions and 11 genes.
Reactions are grouped by the subsystem they have in other AGORA2 strains.

- D-ribulose 5-phosphate(2-) → 3,4-dihydroxy-2-butanone 4-phosphate + Formate + proton in the cytoplasm. 3,4-Dihydroxy-2-butanone-4-phosphate synthase (EC 4.1.99.12), encoded by 1159042.3.1214_6.peg.
- 4-(1-D-Ribitylamino)-5-aminouracil + 3,4-dihydroxy-2-butanone 4-phosphate → 6,7-Dimethyl-8-(1-D-ribityl)lumazine + 2 Water + hydrogenphosphate in the cytoplasm. riboflavin synthase (EC 2.5.1.9), encoded by 1159042.3.414_8.peg.
- 2 6,7-Dimethyl-8-(1-D-ribityl)lumazine → 4-(1-D-Ribitylamino)-5-aminouracil + Riboflavin in the cytoplasm. riboflavin synthase (EC 2.5.1.9), encoded by 1159042.3.434_10.peg.
- ATP + Riboflavin → ADP + FMN + proton in the cytoplasm. Riboflavin Kinase (EC 2.7.1.26), encoded by 1159042.3.570_17_19.peg.
- ATP + FMN + proton → Flavin adenine dinucleotide oxidized + Diphosphate in the cytoplasm. FMN Adenylyltransferase (EC 2.7.7.2), encoded by 1159042.3.570_17_19.peg.
- 2,5-Diamino-6-(ribosylamino)-4-(3H)-pyrimidinone 5-phosphate + Water + proton → 5-Amino-6-(5-phosphoribosylamino)uracil + Ammonium in the cytoplasm. diaminohydroxyphosphoribosylaminopryrimidine deaminase (25drapp) (EC 3.5.4.26), encoded by 1159042.3.270_2_5.peg.
- 5-Amino-6-(5-phosphoribosylamino)uracil + proton + Nicotinamide adenine dinucleotide phosphate - reduced → 5-Amino-6-(5-phosphoribitylamino)uracil + Nicotinamide adenine dinucleotide phosphate in the cytoplasm. 5-amino-6-(5-phosphoribosylamino)uracil reductase (EC 1.1.1.193), encoded by 1159042.3.270_2_5.peg.
- 4 Fe2+ + 4 proton + O2 → 4 Fe3+ + 2 Water in the cytoplasm. Ferroxidase (EC 1.16.3.1), encoded by HMPREF1414_RS07710.
- GTP + 3 Water → 2,5-Diamino-6-hydroxy-4-(5-phosphoribosylamino)-pyrimidine + Formate + 2 proton + Diphosphate in the cytoplasm. GTP cyclohydrolase II (EC 3.5.4.25), encoded by 1159042.3."1214_6.peg or 1159042.3.1217".peg.
- 2,5-Diamino-6-hydroxy-4-(5-phosphoribosylamino)-pyrimidine + Water + proton → 5-Amino-6-(5-phosphoribosylamino)uracil + Ammonium in the cytoplasm. diaminohydroxyphosphoribosylaminopyrimidine deaminase (EC 3.5.4.26), encoded by HMPREF1414_RS05015 and HMPREF1414_RS05015.
- ATP + GTP → AMP + Guanosine 3-diphosphate 5-triphosphate + proton in the cytoplasm. GTP diphosphokinase (EC 2.7.6.5), encoded by HMPREF1414_RS03150.
- Water + NMN → hydrogenphosphate + N-Ribosylnicotinamide in the cytoplasm. 5-Nucleotidase (dTMP) (EC 3.1.3.35, 3.1.3.5, 3.1.3.89), encoded by WP_001950188.1.